Steroid biosynthesis in Microcystis aeruginosa
Subsystem of Microcystis_aeruginosa_NIES-843_net_KBase_model (jackmeersman/ComputationalBiologyResearch), a genome-scale metabolic model of Microcystis aeruginosa. It holds 4 reactions and 2 genes.
The model file names no subsystems; reactions are grouped by the subsystem or pathway that their identifiers have in BiGG, VMH, KEGG or MetaCyc, so a group may be only a fragment of its pathway.

1. rxn07312 (rxn07312_c0), EC 2.1.1.41
   S-Adenosyl-L-methionine + Cycloartenol <=> S-Adenosyl-homocysteine + H+ + 24-Methylenecycloartanol  (cytosol_0)
   Genes: kb|g.1551.peg.3875

2. S-Adenosyl-L-methionine:zymosterol C-methyltransferase (rxn03063_c0), EC 2.1.1.41
   S-Adenosyl-L-methionine + Zymosterol <=> S-Adenosyl-homocysteine + H+ + Fecosterol  (cytosol_0)
   Genes: kb|g.1551.peg.3875

3. Cholesterol:NAD+ delta7-oxidoreductase (rxn01058_c0), EC 1.3.1.21
   NAD + Cholesterol <=> NADH + H+ + Provitamin D3  (cytosol_0)
   Genes: kb|g.1551.peg.5539

4. Cholesterol:NADP+ delta7-oxidoreductase (rxn01062_c0), EC 1.3.1.21
   NADP + Cholesterol <=> NADPH + H+ + Provitamin D3  (cytosol_0)
   Genes: kb|g.1551.peg.5539

Genes: kb|g.1551.peg.3875, kb|g.1551.peg.5539